One subsystem of Listeria_monocytogenes_FSL_R2_561 (opencobra/cobratoolbox), a genome-scale metabolic model of Listeria monocytogenes: 3 reactions and 3 genes.

1. glucose-1-phosphate thymidylyltransferase, EC 2.7.7.24
   H+ + dTTP + D-Glucose 1-phosphate => Diphosphate + dTDP-glucose(2-)  (cytosol)
   Genes: 393126.8.peg.1111

2. dTDPglucose 4,6-dehydratase, EC 4.2.1.46
   dTDP-glucose(2-) => H2O + dTDP-4-dehydro-6-deoxy-alpha-D-glucose(2-)  (cytosol)
   Genes: 393126.8.peg.1113

3. dTDP-4-dehydrorhamnose 3,5-epimerase, EC 5.1.3.13
   dTDP-4-dehydro-6-deoxy-alpha-D-glucose(2-) => dTDP-4-dehydro-6-deoxy-L-mannose(2-)  (cytosol)
   Genes: 393126.8.peg.1112

Genes: 393126.8.peg.1111, 393126.8.peg.1112, 393126.8.peg.1113

Subsystem: Nucleotide sugar metabolism